Cell wall biosynthesis in Bacillus sp B jedd
Subsystem of AGORA2 Bacillus sp B jedd, a genome-scale metabolic model of Bacillus sp B jedd, version 2.01. It holds 56 reactions and 35 genes.

reaction | equation | compartment | EC | gene rule | PMID
ACM6PH: N-acetylmuramate 6-phosphate hydrolase | N-acetylmuramate 6-phosphate + H2O → N-acetyl-D-glucosamine 6-phosphate(2-) + D-lactate | cytosol | 4.2.1.126 | BN1002_RS21910 | -
AGM3PA: N-Acetyl-D-glucosamine(anhydrous)N-Acetylmuramyl-tripeptide amidase | N-Acetyl-D-glucosamine(anhydrous)N-Acetylmuramyl-tripeptide + H2O → L-alanine-D-glutamate-meso-2,6-diaminoheptanedioate + N-Acetyl-D-glucosamine(anhydrous)N-Acetylmuramic acid | cytosol | - | BN1002_RS16970 or BN1002_RS13705 or BN1002_RS19310 or BN1002_RS18735 or BN1002_RS23045 | -
AGM4PA: N-Acetyl-D-glucosamine(anhydrous)N-Acetylmuramyl-tetrapeptide amidase | N-Acetyl-D-glucosamine(anhydrous)N-Acetylmuramyl-tetrapeptide + H2O → L-alanine-D-glutamate-meso-2,6-diaminoheptanedioate-D-alanine + N-Acetyl-D-glucosamine(anhydrous)N-Acetylmuramic acid | cytosol | - | BN1002_RS19310 or BN1002_RS13705 or BN1002_RS16970 or BN1002_RS23045 or BN1002_RS18735 | -
AM3PA: anhydrous-N-Acetylmuramyl-tripeptide amidase | 1,6-anhydrous-N-Acetylmuramyl-tripeptide + H2O → L-alanine-D-glutamate-meso-2,6-diaminoheptanedioate + 1,6-anhydrous-N-Acetylmuramate | cytosol | - | BN1002_RS19310 or BN1002_RS13705 or BN1002_RS16970 or BN1002_RS23045 or BN1002_RS18735 | -
AM4PA: anhydrous-N-Acetylmuramyl-tetrapeptide amidase | 1,6-anhydrous-N-Acetylmuramyl-tetrapeptide + H2O → L-alanine-D-glutamate-meso-2,6-diaminoheptanedioate-D-alanine + 1,6-anhydrous-N-Acetylmuramate | cytosol | - | BN1002_RS23045 or BN1002_RS18735 or BN1002_RS19310 or BN1002_RS13705 or BN1002_RS16970 | -
CDPGLYCGPT: CDP-glycerol polyglycerophosphate glycerophosphotransferase | N-Acetyl-beta-D-mannosaminyl-1,4-N-acetyl-D- glucosaminyldiphosphoundecaprenol + 45 CDPglycerol ⇌ 45 CMP + 45 H+ + Prenol-45n teichoic acid | cytosol | - | (BN1002_RS19230 or BN1002_RS19265) and BN1002_RS19240 | -
ALAPGPL: D-alanine-polyphosphoribitol ligase | 45 D-alanine + 45 ATP + Prenol-45n teichoic acid → 45 AMP + 45 H2O + 45 Diphosphate + Prenol-45n teichoic acid-alanine substituted | cytosol | - | - | -
TECAAE: Teichoic acid D-alanine substituted export | Peptidoglycan polymer (n-1 subunits) + Prenol-45n teichoic acid-alanine substituted ⇌ glycerol teichoic acid (n=45), linked, D-ala substituted + Undecaprenyl phosphate | cytosol | - | BN1002_RS23055 and BN1002_RS19250 | -
ACGAMT: UDP-N-acetylglucosamine:undecaprenylphosphate N-acetylglucosamine -1-phosphate transferase | UDP-N-acetyl-alpha-D-glucosamine(2-) + Undecaprenyl phosphate → UMP + Undecaprenyl diphospho N-acetyl-glucosamine | cytosol | 2.7.8.33 | BN1002_RS19220 | -
TECA4S: Minor teichoic acid synthesis (n=30) | H2O + 30 UDP-N-acetyl-D-galactosamine(2-) + 30 UDPglucose ⇌ minor teichoic acid (acetylgalactosamine glucose phosphate, n=30) + 30 UDP + 30 UMP | cytosol | - | - | -
PAPPT2: phospho-N-acetylmuramoyl-pentapeptide-transferase (gamma-glutamate) | UDP-N-acetylmuramoyl-L-alanyl-gamma-D-glutamyl-L-lysyl-D-alanyl-D-alanine + Undecaprenyl phosphate → Undecaprenyl-diphospho-N-acetylmuramoyl-L-alanyl-gamma-D-glutamyl-L-lysyl-D-alanyl-D-alanine + UMP | cytosol | 2.7.8.13 | BN1002_RS07560 | -
UAGPT2: UDP-N-acetylglucosamine-N-acetylmuramyl-(pentapeptide)pyrophosphoryl-undecaprenol N-acetylglucosamine transferase | Undecaprenyl-diphospho-N-acetylmuramoyl-L-alanyl-gamma-D-glutamyl-L-lysyl-D-alanyl-D-alanine + UDP-N-acetyl-alpha-D-glucosamine(2-) → H+ + Undecaprenyl-diphospho-N-acetylmuramoyl-(N-acetylglucosamine)-L-alanyl-gamma-D-glutamyl-L-lysyl-D-alanyl-D-alanine + UDP | cytosol | 2.4.1.227 | BN1002_RS09260 or BN1002_RS07575 | -
GLNSP2: glutamine synthetase (uaaGgla) | ATP + Ammonium + Undecaprenyl-diphospho-N-acetylmuramoyl-(N-acetylglucosamine)-L-alanyl-gamma-D-glutamyl-L-lysyl-D-alanyl-D-alanine → ADP + H+ + phosphate + Undecaprenyl-diphospho-N-acetylmuramoyl-(N-acetylglucosamine)-L-alanyl-D-isoglutaminyl-L-lysyl-D-alanyl-D-alanine | cytosol | 6.3.1.2 | BN1002_RS08385 | -
PAPPT3: phospho-N-acetylmuramoyl-pentapeptide-transferase (meso-2,6-diaminopimelate) | Undecaprenyl phosphate + UDP-N-acetylmuramoyl-L-alanyl-D-glutamyl-meso-2,6-diaminopimeloyl-D-alanyl-D-alanine → Undecaprenyl-diphospho-N-acetylmuramoyl-L-alanyl-D-glutamyl-meso-2,6-diaminopimeloyl-D-alanyl-D-alanine + UMP | cytosol | 2.7.8.13 | BN1002_RS07560 | -
UAGPT3: UDP-N-acetylglucosamine-N-acetylmuramyl-(pentapeptide)pyrophosphoryl-undecaprenol N-acetylglucosamine transferase | UDP-N-acetyl-alpha-D-glucosamine(2-) + Undecaprenyl-diphospho-N-acetylmuramoyl-L-alanyl-D-glutamyl-meso-2,6-diaminopimeloyl-D-alanyl-D-alanine → H+ + Undecaprenyl-diphospho-N-acetylmuramoyl-(N-acetylglucosamine)-L-ala-D-glu-meso-2,6-diaminopimeloyl-D-ala-D-ala + UDP | cytosol | 2.4.1.227 | BN1002_RS07575 or BN1002_RS09260 | -
GLNSP3: glutamine synthetase (uaagmda) | ATP + Ammonium + Undecaprenyl-diphospho-N-acetylmuramoyl-(N-acetylglucosamine)-L-ala-D-glu-meso-2,6-diaminopimeloyl-D-ala-D-ala → ADP + H+ + phosphate + Undecaprenyl-diphospho-N-acetylmuramoyl-(N-acetylglucosamine)-L-alanyl-D-glutaminyl-meso-2,6-diaminopimeloyl-D-alanyl-D-alanine | cytosol | 6.3.1.2 | BN1002_RS08385 | -
PEPGLY: Peptidoglycan subunit synthesis | Peptidoglycan polymer (n-1 subunits) + H+ + Undecaprenyl-diphospho-N-acetylmuramoyl-(N-acetylglucosamine)-L-ala-D-glu-meso-2,6-diaminopimeloyl-D-ala-D-ala → Peptidoglycan polymer (n subunits) + CO2 + Undecaprenyl diphosphate | cytosol | - | BN1002_RS22230 or BN1002_RS09050 or BN1002_RS14865 or BN1002_RS19975 | -
UDCPDP: undecaprenyl-diphosphatase | H2O + Undecaprenyl diphosphate → H+ + phosphate + Undecaprenyl phosphate | cytosol | 3.6.1.27 | BN1002_RS10230 or BN1002_RS18090 | -
TECAGE: Teichoic acid glucose substituted export | Peptidoglycan polymer (n-1 subunits) + Prenol-45n teichoic acid-glucose substituted ⇌ glycerol teichoic acid (n=45), linked, glucose substituted + Undecaprenyl phosphate | cytosol | - | BN1002_RS19250 and BN1002_RS23055 | -
TECAUE: Teichoic acid unsubstituted export | Peptidoglycan polymer (n-1 subunits) + Prenol-45n teichoic acid ⇌ glycerol teichoic acid (n=45), linked, unsubstituted + Undecaprenyl phosphate | cytosol | - | BN1002_RS23055 and BN1002_RS19250 | -
PGPGT: Polyglycerol-phosphate alpha-glucosyltransferase | Prenol-45n teichoic acid + 45 UDPglucose ⇌ 45 H+ + Prenol-45n teichoic acid-glucose substituted + 45 UDP | cytosol | - | - | -
G1PACT: glucosamine-1-phosphate N-acetyltransferase | Acetyl-CoA + D-Glucosamine 1-phosphate → N-Acetyl-D-glucosamine 1-phosphate + CoA + H+ | cytosol | 2.3.1.157 | BN1002_RS21580 and BN1002_RS21580 | -
GLNSP1: glutamine synthetase (uaaAgld) | ATP + Ammonium + Undecaprenyl-diphospho-N-acetylmuramoyl-(N-acetylglucosamine)-L-alanyl-D-glutamyl-L-lysyl-D-alanyl-D-alanine → ADP + H+ + phosphate + Undecaprenyl-diphospho-N-acetylmuramoyl-(N-acetylglucosamine)-L-alanyl-D-glutaminyl-L-lysyl-D-alanyl-D-alanine | cytosol | 6.3.1.2 | BN1002_RS08385 | -
MDDCP1: murein D,D-carboxypeptidase (murein5px4p) (periplasm) | H2O + two disacharide linked murein units, pentapeptide crosslinked tetrapeptide (A2pm->D-ala) (middle of chain) ⇌ D-alanine + two disacharide linked murein units, tetrapeptide corsslinked tetrapeptide (A2pm->D-ala) (middle of chain) | cytosol | - | BN1002_RS12330 or BN1002_RS21380 or BN1002_RS12405 or BN1002_RS11490 | -
MDDCP4: murein D,D-carboxypeptidase (murein5p4p) (periplasm) | H2O + two linked disacharide pentapeptide and tetrapeptide murein units (uncrosslinked, middle of chain) ⇌ D-alanine + two linked disacharide tetrapeptide murein units (uncrosslinked, middle of chain) | cytosol | - | BN1002_RS12330 or BN1002_RS21380 or BN1002_RS12405 or BN1002_RS11490 | -
TECA3S180: Stearoyl-lipoteichoic acid synthesis n=24 unlinked D-alanine substituted | 24 D-alanine + 24 ATP + Stearoyllipoteichoic acid (n=24), linked, unsubstituted → 24 AMP + 24 H2O + 24 Diphosphate + Stearoyllipoteichoic acid (n=24), linked, D-alanine substituted | cytosol | - | - | -
MDDEP1: murein D,D-endopeptidase (murein4px4p) (periplasm) | H2O + two disacharide linked murein units, tetrapeptide corsslinked tetrapeptide (A2pm->D-ala) (middle of chain) ⇌ two linked disacharide tetrapeptide murein units (uncrosslinked, middle of chain) | cytosol | - | BN1002_RS11490 or BN1002_RS12330 or BN1002_RS21380 or BN1002_RS12405 | -
MDDEP4: murein D,D-endopeptidase (murein4px4px4p) (periplasm) | H2O + three disacharide linked murein units (tetrapeptide crosslinked tetrapeptide (A2pm->D-ala) & tetrapeptide corsslinked tetrapepti... <Preview truncated at 128 characters> ⇌ three disacharide linked murein units (tetrapeptide crosslinked tetrapeptide (A2pm->D-ala), one uncrosslinked tetrapaptide) (mid... <Preview truncated at 128 characters> | cytosol | - | BN1002_RS11490 or BN1002_RS12330 or BN1002_RS21380 or BN1002_RS12405 | -
PGAMT: phosphoglucosamine mutase | D-Glucosamine 1-phosphate ⇌ D-Glucosamine 6-phosphate | cytosol | 5.4.2.10 | BN1002_RS00465 | -
SUDPMGT: Stearoyl-UDP-glucosyltransferase monoglucosyl | 1,2-Diacyl-sn-glycerol (dioctadecanoyl, n-C18:0) + UDPglucose → H+ + Monoglucosyl-1,2 distearoylglycerol + UDP | cytosol | - | - | -
SUDPDGT: Stearoyl-UDP-glucosyltransferase diglucosyl | Monoglucosyl-1,2 distearoylglycerol + UDPglucose → Diglucosyl-1,2 distearoylglycerol + H+ + UDP | cytosol | - | - | -
TECA1S180: stearoyl-lipoteichoic acid synthesis (n=24), linked, unsubstituted | 24 CDPglycerol + Diglucosyl-1,2 distearoylglycerol ⇌ 24 CMP + 24 H+ + Stearoyllipoteichoic acid (n=24), linked, unsubstituted | cytosol | 2.7.8.12 | BN1002_RS19265 or BN1002_RS19230 | -
TECA2S180: Stearoyl-lipoteichoic acsd synthesis n=24 linked glucose substituted | Stearoyllipoteichoic acid (n=24), linked, unsubstituted + 24 UDPglucose ⇌ 24 H+ + Stearoyllipoteichoic acid (n=24), linked, glucose substituted + 24 UDP | cytosol | - | - | -
TECA5S180: stearoyl-lipoteichoic acid synthesis (n=24), linked, N-acetylglucosamine substituted | Stearoyllipoteichoic acid (n=24), linked, unsubstituted + 24 UDP-N-acetyl-alpha-D-glucosamine(2-) ⇌ 24 H+ + Stearoyllipoteichoic acid (n=24), linked, N-acetyl-D-glucosamine + 24 UDP | cytosol | 2.7.8.- | BN1002_RS19220 | -
TECA1S140: myristoyl-lipoteichoic acid synthesis (n=24), linked, unsubstituted | 24 CDPglycerol + Diglucosyl-1,2 dimyristoylglycerol ⇌ 24 CMP + 24 H+ + Myristoyllipoteichoic acid (n=24), linked, unsubstituted | cytosol | 2.7.8.12 | BN1002_RS19230 or BN1002_RS19265 | -
TECA5S140: myristoyl-lipoteichoic acid synthesis (n=24), linked, N-acetylglucosamine substituted | Myristoyllipoteichoic acid (n=24), linked, unsubstituted + 24 UDP-N-acetyl-alpha-D-glucosamine(2-) ⇌ 24 H+ + Myristoyllipoteichoic acid (n=24), linked, N-acetyl-D-glucosamine + 24 UDP | cytosol | 2.7.8.- | BN1002_RS19220 | -
TECA1S160: palmitoyl-lipoteichoic acid synthesis (n=24), linked, unsubstituted | 24 CDPglycerol + Diglucosyl-1,2 dipalmitoylglycerol ⇌ 24 CMP + 24 H+ + Palmitoyllipoteichoic acid (n=24), linked, unsubstituted | cytosol | 2.7.8.12 | BN1002_RS19230 or BN1002_RS19265 | -
TECA5S160: palmitoyl-lipoteichoic acid synthesis (n=24), linked, N-acetylglucosamine substituted | Palmitoyllipoteichoic acid (n=24), linked, unsubstituted + 24 UDP-N-acetyl-alpha-D-glucosamine(2-) ⇌ 24 H+ + Palmitoyllipoteichoic acid (n=24), linked, N-acetyl-D-glucosamine + 24 UDP | cytosol | 2.7.8.- | BN1002_RS19220 | -
TECA1SAI15: anteisopentadecanoyl-lipoteichoic acid synthesis (n=24), linked, unsubstituted | 24 CDPglycerol + Diglucosyl-1,2 dianteisopentadecanoylglycerol ⇌ Anteisopentadecanoyllipoteichoic acid (n=24), linked, unsubstituted + 24 CMP + 24 H+ | cytosol | 2.7.8.12 | BN1002_RS19265 or BN1002_RS19230 | -
TECA5SAI15: anteisopentadecanoyl-lipoteichoic acid synthesis (n=24), linked, N-acetylglucosamine substituted | Anteisopentadecanoyllipoteichoic acid (n=24), linked, unsubstituted + 24 UDP-N-acetyl-alpha-D-glucosamine(2-) ⇌ Anteisopentadecanoyllipoteichoic acid (n=24), linked, N-acetyl-D-glucosamine + 24 H+ + 24 UDP | cytosol | 2.7.8.- | BN1002_RS19220 | -
TECA1SAI17: anteisoheptadecanoyl-lipoteichoic acid synthesis (n=24), linked, unsubstituted | 24 CDPglycerol + Diglucosyl-1,2 dianteisoheptadecanoylglycerol ⇌ Anteisoheptadecanoyllipoteichoic acid (n=24), linked, unsubstituted + 24 CMP + 24 H+ | cytosol | 2.7.8.12 | BN1002_RS19265 or BN1002_RS19230 | -
TECA1SI14: isotetradecanoyl-lipoteichoic acid synthesis (n=24), linked, unsubstituted | 24 CDPglycerol + Diglucosyl-1,2 diisotetradecanoylglycerol ⇌ 24 CMP + 24 H+ + Isotetradecanoyllipoteichoic acid (n=24), linked, unsubstituted | cytosol | 2.7.8.12 | BN1002_RS19265 or BN1002_RS19230 | -
TECA5SI14: isotetradecanoyl-lipoteichoic acid synthesis (n=24), linked, N-acetylglucosamine substituted | Isotetradecanoyllipoteichoic acid (n=24), linked, unsubstituted + 24 UDP-N-acetyl-alpha-D-glucosamine(2-) ⇌ 24 H+ + Isotetradecanoyllipoteichoic acid (n=24), linked, N-acetyl-D-glucosamine + 24 UDP | cytosol | 2.7.8.- | BN1002_RS19220 | -
TECA1SI15: isopentadecanoyl-lipoteichoic acid synthesis (n=24), linked, unsubstituted | 24 CDPglycerol + Diglucosyl-1,2 diisopentadecanoylglycerol ⇌ 24 CMP + 24 H+ + Isopentadecanoyllipoteichoic acid (n=24), linked, unsubstituted | cytosol | 2.7.8.12 | BN1002_RS19265 or BN1002_RS19230 | -
TECA5SI15: isopentadecanoyl-lipoteichoic acid synthesis (n=24), linked, N-acetylglucosamine substituted | Isopentadecanoyllipoteichoic acid (n=24), linked, unsubstituted + 24 UDP-N-acetyl-alpha-D-glucosamine(2-) ⇌ 24 H+ + Isopentadecanoyllipoteichoic acid (n=24), linked, N-acetyl-D-glucosamine + 24 UDP | cytosol | 2.7.8.- | BN1002_RS19220 | -
TECA1SI16: isohexadecanoyl-lipoteichoic acid synthesis (n=24), linked, unsubstituted | 24 CDPglycerol + Diglucosyl-1,2 diisohexadecanoylglycerol ⇌ 24 CMP + 24 H+ + Isohexadecanoyllipoteichoic acid (n=24), linked, unsubstituted | cytosol | 2.7.8.12 | BN1002_RS19230 or BN1002_RS19265 | -
TECA5SI16: isohexadecanoyl-lipoteichoic acid synthesis (n=24), linked, N-acetylglucosamine substituted | Isohexadecanoyllipoteichoic acid (n=24), linked, unsubstituted + 24 UDP-N-acetyl-alpha-D-glucosamine(2-) ⇌ 24 H+ + Isohexadecanoyllipoteichoic acid (n=24), linked, N-acetyl-D-glucosamine + 24 UDP | cytosol | 2.7.8.- | BN1002_RS19220 | -
TECA1SI17: isoheptadecanoyl-lipoteichoic acid synthesis (n=24), linked, unsubstituted | 24 CDPglycerol + Diglucosyl-1,2 diisoheptadecanoylglycerol ⇌ 24 CMP + 24 H+ + Isoheptadecanoyllipoteichoic acid (n=24), linked, unsubstituted | cytosol | 2.7.8.12 | BN1002_RS19265 or BN1002_RS19230 | -
UAAGLAA: UDP-N-acetylmuramoyl-L-alanyl-D-glutamyl-L-lysine:alanyl-D-alanine | D-Alanyl-D-alanine + ATP + UDP-N-acetylmuramoyl-L-alanyl-gamma-D-glutamyl-L-lysine ⇌ ADP + H+ + phosphate + UDP-N-acetylmuramoyl-L-alanyl-gamma-D-glutamyl-L-lysyl-D-alanyl-D-alanine | cytosol | - | BN1002_RS00715 | -
UAPGR: UDP-N-acetylenolpyruvoylglucosamine reductase | H+ + NADPH + UDP-N-acetyl-3-O-(1-carboxyvinyl)-D-glucosamine → NADP+ + UDP-N-acetylmuramate | cytosol | 1.1.1.158 | BN1002_RS07580 | -
UAMAS: UDP-N-acetylmuramoyl-L-alanine synthetase | L-alanine + ATP + UDP-N-acetylmuramate → ADP + H+ + phosphate + UDP-N-acetylmuramoyl-L-alanine | cytosol | 6.3.2.8 | BN1002_RS14920 | -
UAMAGS: UDP-N-acetylmuramoyl-L-alanyl-D-glutamate synthetase | ATP + D-Glutamate + UDP-N-acetylmuramoyl-L-alanine → ADP + H+ + phosphate + UDP-N-acetylmuramoyl-L-alanyl-D-glutamate | cytosol | 6.3.2.9 | BN1002_RS07565 | -
UAAGDS: UDP-N-acetylmuramoyl-L-alanyl-D-glutamyl-meso-2,6-diaminopimelate synthetase | meso-2,6-Diaminoheptanedioate + ATP + UDP-N-acetylmuramoyl-L-alanyl-D-glutamate → ADP + H+ + phosphate + UDP-N-acetylmuramoyl-L-alanyl-D-gamma-glutamyl-meso-2,6-diaminopimelate | cytosol | 6.3.2.13 | BN1002_RS07555 | -
UGMDDS: UDP-N-acetylmuramoyl-L-alanyl-D-glutamyl-meso-2,6-diaminopimeloyl-D-alanyl-D-alanine synthetase | D-Alanyl-D-alanine + ATP + UDP-N-acetylmuramoyl-L-alanyl-D-gamma-glutamyl-meso-2,6-diaminopimelate → ADP + H+ + phosphate + UDP-N-acetylmuramoyl-L-alanyl-D-glutamyl-meso-2,6-diaminopimeloyl-D-alanyl-D-alanine | cytosol | 6.3.2.15 | BN1002_RS00715 | -
UM4PCP: UDP-N-acetylmuramoyl-L-alanyl-D-gamma-glutamyl-meso-2,6-diaminopimelate-D-alanine L,D-carboxypeptidase | H2O + UDP-N-acetylmuramoyl-L-alanyl-D-gamma-glutamyl-meso-2,6-diaminopimelate-D-alanine → D-alanine + UDP-N-acetylmuramoyl-L-alanyl-D-gamma-glutamyl-meso-2,6-diaminopimelate | cytosol | - | BN1002_RS10155 | -
URFGTT | 2-Octaprenyl-6-methoxy-1,4-benzoquinone + S-Adenosyl-L-methionine → 2-Octaprenyl-3-methyl-6-methoxy-1,4-benzoquinone + S-Adenosyl-L-homocysteine + H+ | cytosol | 2.1.1.- | BN1002_RS12105 | -

Genes: BN1002_RS19220, BN1002_RS21910, BN1002_RS16970, BN1002_RS13705, BN1002_RS19310, BN1002_RS18735, BN1002_RS23045, BN1002_RS19230, BN1002_RS19265, BN1002_RS19240, BN1002_RS21580, BN1002_RS08385, BN1002_RS12330, BN1002_RS21380, BN1002_RS12405, BN1002_RS11490, BN1002_RS07560, BN1002_RS22230, BN1002_RS09050, BN1002_RS14865, BN1002_RS19975, BN1002_RS00465, BN1002_RS23055, BN1002_RS19250, BN1002_RS07555, BN1002_RS00715, BN1002_RS09260, BN1002_RS07575, BN1002_RS07565, BN1002_RS14920, BN1002_RS07580, BN1002_RS10230, BN1002_RS18090, BN1002_RS10155, BN1002_RS12105